RNA polymerase - Pseudonocardia sp. EC080610-09
KEGG pathway pseq03020
Organism: Pseudonocardia sp. EC080610-09 (Prokaryotes > Bacteria > Actinomycetota > Pseudonocardia)
Derived from the reference map by orthology, which does not show that the pathway is active here.
Class: Genetic Information Processing > Transcription

[Genes]
- AD006_09340: DNA-directed RNA polymerase subunit beta [K03043; EC 2.7.7.6]
- AD006_09345: DNA-directed RNA polymerase subunit beta' [K03046; EC 2.7.7.6]
- AD006_09540: DNA-directed RNA polymerase subunit alpha [K03040; EC 2.7.7.6]
- AD006_16845: DNA-directed RNA polymerase subunit omega [K03060; EC 2.7.7.6]
